A KEGG organism pathway
Organism: Thalassotalea sp. PS06 (Prokaryotes > Bacteria > other Gammaproteobacteria > Thalassotalea)
Genes are placed on KEGG's reference pathway by orthology. The organism may not use every step.

[Reaction sequence 1]
Step 1: Phosphoenolpyruvate + CO2 => Oxaloacetate. Orthophosphate + Oxaloacetate <=> H2O + Phosphoenolpyruvate + CO2 (R00345, EC 4.1.1.31). Catalysed by phosphoenolpyruvate carboxylase: FNC98_05135.
Step 2: Oxaloacetate => (S)-Malate. (S)-Malate + NAD+ <=> Oxaloacetate + NADH + H+ (R00342, EC 1.1.1.37). Catalysed by malate dehydrogenase: mdh (FNC98_13290).

[Reaction sequence 2 (genes listed for only part of it)]
Step 1: CO2 + D-Ribulose 1,5-bisphosphate => 3-Phospho-D-glycerate. Reaction R00024. No gene is listed for this step.
Step 2: 3-Phospho-D-glycerate => 3-Phospho-D-glyceroyl phosphate. ATP + 3-Phospho-D-glycerate <=> ADP + 3-Phospho-D-glyceroyl phosphate (R01512, EC 2.7.2.3). Catalysed by phosphoglycerate kinase: FNC98_10990.
Step 3: 3-Phospho-D-glyceroyl phosphate => D-Glyceraldehyde 3-phosphate. D-Glyceraldehyde 3-phosphate + Orthophosphate + NAD+ <=> 3-Phospho-D-glyceroyl phosphate + NADH + H+ (R01061, EC 1.2.1.12). Catalysed by glyceraldehyde 3-phosphate dehydrogenase (phosphorylating): gap (FNC98_07985), FNC98_08000.
Step 4: D-Glyceraldehyde 3-phosphate <=> Glycerone phosphate (R01015, EC 5.3.1.1). Catalysed by triosephosphate isomerase (TIM): FNC98_09625.
Step 5: D-Glyceraldehyde 3-phosphate + Glycerone phosphate => D-Fructose 1,6-bisphosphate. D-Fructose 1,6-bisphosphate <=> Glycerone phosphate + D-Glyceraldehyde 3-phosphate (R01068, EC 4.1.2.13). Catalysed by fructose-bisphosphate aldolase, class II: fbaA (FNC98_00200), FNC98_10995.
Step 6: D-Fructose 1,6-bisphosphate => D-Fructose 6-phosphate. D-Fructose 1,6-bisphosphate + H2O <=> D-Fructose 6-phosphate + Orthophosphate (R00762, EC 3.1.3.11). Catalysed by fructose-1,6-bisphosphatase I: FNC98_02125.
Step 7: D-Fructose 6-phosphate + D-Glyceraldehyde 3-phosphate <=> D-Erythrose 4-phosphate + D-Xylulose 5-phosphate (R01067, EC 2.2.1.1). Catalysed by transketolase: tkt (FNC98_02585).
Step 8: D-Erythrose 4-phosphate + Glycerone phosphate => Sedoheptulose 1,7-bisphosphate. Sedoheptulose 1,7-bisphosphate <=> Glycerone phosphate + D-Erythrose 4-phosphate (R01829, EC 4.1.2.13). Catalysed by fructose-bisphosphate aldolase, class II: fbaA, FNC98_10995.
Step 9: From the product of step 7: D-Erythrose 4-phosphate + D-Fructose 6-phosphate => Sedoheptulose 7-phosphate + D-Glyceraldehyde 3-phosphate. Sedoheptulose 7-phosphate + D-Glyceraldehyde 3-phosphate <=> D-Erythrose 4-phosphate + D-Fructose 6-phosphate (R08575, EC 2.2.1.2). Catalysed by transaldolase: tal (FNC98_03480).
Step 10: From the product of step 8: Sedoheptulose 1,7-bisphosphate => Sedoheptulose 7-phosphate. Reaction R01845. No gene is listed for this step.
Step 11: Sedoheptulose 7-phosphate + D-Glyceraldehyde 3-phosphate <=> D-Ribose 5-phosphate + D-Xylulose 5-phosphate (R01641, EC 2.2.1.1). Catalysed by transketolase: tkt.
Step 12: D-Ribose 5-phosphate <=> D-Ribulose 5-phosphate (R01056, EC 5.3.1.6). Catalysed by ribose 5-phosphate isomerase A: rpiA (FNC98_03150).
Step 13: From the product of step 11: D-Xylulose 5-phosphate => D-Ribulose 5-phosphate. D-Ribulose 5-phosphate <=> D-Xylulose 5-phosphate (R01529, EC 5.1.3.1). Catalysed by ribulose-phosphate 3-epimerase: FNC98_01210.
Step 14: D-Ribulose 5-phosphate => D-Ribulose 1,5-bisphosphate. ATP + D-Ribulose 5-phosphate <=> ADP + D-Ribulose 1,5-bisphosphate (R01523, EC 2.7.1.19). Catalysed by phosphoribulokinase: FNC98_14610.

[Further reactions]
* Oxaloacetate => Phosphoenolpyruvate. ATP + Oxaloacetate <=> ADP + Phosphoenolpyruvate + CO2 (R00341, EC 4.1.1.49). Catalysed by phosphoenolpyruvate carboxykinase (ATP): pckA (FNC98_00830).
* (S)-Malate <=> Pyruvate + CO2. (S)-Malate + NADP+ <=> Pyruvate + CO2 + NADPH + H+ (R00216, EC 1.1.1.40). Catalysed by malate dehydrogenase (oxaloacetate-decarboxylating)(NADP+): FNC98_01005.

This pathway is Carbon fixation in photosynthetic organisms - Thalassotalea sp. PS06.
KEGG pathway thap00710
Class: Metabolism > Energy metabolism

[Modules complete in this genome]
* CAM (Crassulacean acid metabolism), dark (M00168)
